Acute myeloid leukemia - Pteropus vampyrus (Indian flying fox)
KEGG pathway pgig05221
Organism: Pteropus vampyrus (Indian flying fox) (Eukaryotes > Animals > Mammals > Chiroptera)
Genes are placed on KEGG's reference pathway by orthology. The organism may not use every step.
Class: Human Diseases > Cancer: specific types

Acute myeloid leukemia (AML) is a disease that is characterized by uncontrolled proliferation of clonal neoplastic cells and accumulation in the bone marrow of blasts with an impaired differentiation program. AML accounts for approximately 80% of all adult leukemias and remains the most common cause of leukemia death. Two major types of genetic events have been described that are crucial for leukemic transformation. A proposed necessary first event is disordered cell growth and upregulation of cell survival genes. The most common of these activating events were observed in the RTK Flt3, in N-Ras and K-Ras, in Kit, and sporadically in other RTKs. Alterations in myeloid transcription factors governing hematopoietic differentiation provide second necessary event for leukemogenesis. Transcription factor fusion proteins such as AML-ETO, PML-RARalpha or PLZF-RARalpha block myeloid cell differentiation by repressing target genes. In other cases, the transcription factors themselves are mutated.

Interactions and regulation (reference wiring, genes placed by orthology):
* Key: -> activation, -| inhibition, => induced expression, =| repressed expression, --- binding, -+- dissociation, ..> indirect effect, -/- lost interaction, ... state change.
* KIT -> PIK3CB group (PIK3CB, PIK3CD, PIK3CA, PIK3R2, PIK3R1, 120620206 [PIK3R1_2_3]); GRB2; STAT3/120611099 [STAT5A]/120611100 [STAT5B]
* GRB2 -> SOS2/SOS1
* SOS2/SOS1 -> HRAS/KRAS/NRAS
* HRAS/KRAS/NRAS -> PIK3CB group; BRAF/RAF1/ARAF
* PIK3CB group is linked to AKT2/AKT1/AKT3 via Phosphatidylinositol-3,4,5-trisphosphate
* AKT2/AKT1/AKT3 -> CHUK/IKBKB/IKBKG; MTOR (phosphorylation)
* AKT2/AKT1/AKT3 -| BAD (phosphorylation)
* CHUK/IKBKB/IKBKG ..> NFKB1/RELA
* MTOR -> RPS6KB2/RPS6KB1
* MTOR -| EIF4EBP1
* BRAF/RAF1/ARAF -> MAP2K1/MAP2K2 (phosphorylation)
* MAP2K1/MAP2K2 -> MAPK1/MAPK3 (phosphorylation)
* STAT3/120611099 [STAT5A]/120611100 [STAT5B] => PIM1; PIM2
* FLT3 -> PIK3CB group; GRB2; STAT3/120611099 [STAT5A]/120611100 [STAT5B]
* FLT3 -| CEBPA; SPI1
* SPI1 -/- CD14; ITGAM; FCGR1A
* CEBPA -/- PER2
* NRAS -> PIK3CB group; BRAF/RAF1/ARAF
* KRAS -> PIK3CB group; BRAF/RAF1/ARAF
* RUNX1 -/- CSF1R; MPO; CSF2; 120616659 [IL3]
* RUNX1/RUNX1T1 -| CEBPA; SPI1
* RUNX1/RUNX1T1 => 120611123 [JUP]
* 120611123 [JUP] => CCND1; MYC; PPARD
* 120611123 [JUP] --- TCF7 group (TCF7, TCF7L1, TCF7L2, LEF1)
* SPI1 -/- CSF1R
* RARA/PML => CCNA1/CCNA2; 120611123 [JUP]; RARA/ZBTB16; MYC
* RARA/PML -| SPI1
* RARA/PML =| CEBPE
* RARA/ZBTB16 => CCNA1/CCNA2; 120611123 [JUP]
* RARA/ZBTB16 =| DUSP6

Genes:
* PIK3CB (120582132): phosphatidylinositol 4,5-bisphosphate 3-kinase catalytic subunit beta isoform isoform X1 [K00922; EC 2.7.1.153]
* PIK3CD (120585845): LOW QUALITY PROTEIN: phosphatidylinositol 4,5-bisphosphate 3-kinase catalytic subunit delta isoform [K00922; EC 2.7.1.153]
* PIK3CA (120596984): LOW QUALITY PROTEIN: phosphatidylinositol 4,5-bisphosphate 3-kinase catalytic subunit alpha isoform [K00922; EC 2.7.1.153]
* BAD (120600645): bcl2-associated agonist of cell death [K02158]
* NFKB1 (120591230): nuclear factor NF-kappa-B p105 subunit isoform X1 [K02580]
* TCF7 (120581289): transcription factor 7 isoform X1 [K02620]
* PER2 (120601708): period circadian protein 2 [K02633]
* PIK3R2 (120606549): phosphatidylinositol 3-kinase regulatory subunit beta [K02649]
* PIK3R1 (120608247): phosphatidylinositol 3-kinase regulatory subunit alpha isoform X1 [K02649]
* 120620206: phosphoinositide-3-kinase regulatory subunit alpha/beta/delta [K02649]
* HRAS (120584662): GTPase HRas isoform X1 [K02833]
* SOS2 (120604448): son of sevenless homolog 2 [K03099]
* SOS1 (120621751): son of sevenless homolog 1 isoform X1 [K03099]
* GRB2 (120600272): growth factor receptor-bound protein 2 [K04364]
* BRAF (120601203): serine/threonine-protein kinase B-raf isoform X1 [K04365; EC 2.7.11.1]
* RAF1 (120621476): RAF proto-oncogene serine/threonine-protein kinase isoform X1 [K04366; EC 2.7.11.1]
* MAP2K1 (120604492): dual specificity mitogen-activated protein kinase kinase 1 isoform X1 [K04368; EC 2.7.12.2]
* MAP2K2 (120615382): dual specificity mitogen-activated protein kinase kinase 2 isoform X1 [K04369; EC 2.7.12.2]
* MAPK1 (120606851): mitogen-activated protein kinase 1 isoform X1 [K04371; EC 2.7.11.24]
* MAPK3 (120620121): LOW QUALITY PROTEIN: mitogen-activated protein kinase 3 [K04371; EC 2.7.11.24]
* MYC (120595433): myc proto-oncogene protein [K04377]
* CD14 (120581412): monocyte differentiation antigen CD14 [K04391]
* AKT2 (120595669): RAC-beta serine/threonine-protein kinase isoform X1 [K04456; EC 2.7.11.1]
* AKT1 (120613959): RAC-alpha serine/threonine-protein kinase isoform X1 [K04456; EC 2.7.11.1]
* AKT3 (120619079): RAC-gamma serine/threonine-protein kinase isoform X1 [K04456; EC 2.7.11.1]
* CHUK (120609204): inhibitor of nuclear factor kappa-B kinase subunit alpha isoform X1 [K04467; EC 2.7.11.10]
* TCF7L1 (120594603): transcription factor 7-like 1 [K04490]
* TCF7L2 (120609085): transcription factor 7-like 2 isoform X1 [K04491]
* LEF1 (120591231): lymphoid enhancer-binding factor 1 isoform X1 [K04492]
* CCND1 (120584714): G1/S-specific cyclin-D1 [K04503]
* PPARD (120597702): peroxisome proliferator-activated receptor delta isoform X1 [K04504]
* RPS6KB2 (120584753): ribosomal protein S6 kinase beta-2 isoform X1 [K04688; EC 2.7.11.1]
* RPS6KB1 (120620825): ribosomal protein S6 kinase beta-1 isoform X1 [K04688; EC 2.7.11.1]
* STAT3 (120611101): signal transducer and activator of transcription 3 isoform X1 [K04692]
* PIM1 (120597543): serine/threonine-protein kinase pim-1 [K04702; EC 2.7.11.1]
* RELA (120584840): transcription factor p65 [K04735]
* 120616659: interleukin-3-like [K04736]
* CSF1R (120581540): macrophage colony-stimulating factor 1 receptor [K05090; EC 2.7.10.1]
* KIT (120588075): mast/stem cell growth factor receptor Kit isoform X1 [K05091; EC 2.7.10.1]
* FLT3 (120602461): receptor-type tyrosine-protein kinase FLT3 [K05092; EC 2.7.10.1]
* CSF2 (120616524): granulocyte-macrophage colony-stimulating factor [K05427]
* ITGAM (120620048): integrin alpha-M isoform X1 [K06461]
* FCGR1A (120585164): high affinity immunoglobulin gamma Fc receptor I isoform X1 [K06498]
* CCNA1 (120610618): cyclin-A1 [K06627]
* CCNA2 (120616219): cyclin-A2 isoform X1 [K06627]
* MTOR (120585826): serine/threonine-protein kinase mTOR [K07203; EC 2.7.11.1]
* EIF4EBP1 (120595621): eukaryotic translation initiation factor 4E-binding protein 1 [K07205]
* IKBKB (120595665): inhibitor of nuclear factor kappa-B kinase subunit beta isoform X1 [K07209; EC 2.7.11.10]
* IKBKG (120605919): NF-kappa-B essential modulator isoform X1 [K07210]
* KRAS (120618351): GTPase KRas isoform X1 [K07827]
* NRAS (120585069): GTPase NRas isoform X1 [K07828]
* RUNX1 (120598670): runt-related transcription factor 1 [K08367]
* RARA (120611169): retinoic acid receptor alpha [K08527]
* PIM2 (120587081): proto-oncogene serine/threonine-protein kinase Pim-2 [K08806; EC 2.7.11.1]
* ARAF (120605533): serine/threonine-protein kinase A-Raf [K08845; EC 2.7.11.1]
* CEBPA (120622859): CCAAT/enhancer-binding protein alpha [K09055]
* SPI1 (120607313): transcription factor PU.1 [K09438]
* CEBPE (120593632): CCAAT/enhancer binding protein (C/EBP), epsilon [K10051]
* RUNX1T1 (120614301): protein CBFA2T1 isoform X1 [K10053]
* PML (120597873): protein PML isoform X1 [K10054; EC 2.3.2.-]
* ZBTB16 (120622008): zinc finger and BTB domain-containing protein 16 [K10055]
* 120611123: junction plakoglobin isoform X1 [K10056]
* MPO (120621150): myeloperoxidase isoform X1 [K10789; EC 1.11.2.2]
* 120611099: signal transducer and activator of transcription 5A [K11223]
* 120611100: signal transducer and activator of transcription 5B [K11224]
* DUSP6 (120607276): dual specificity protein phosphatase 6 [K21946; EC 3.1.3.16, 3.1.3.48]
